One subsystem of 1262779.0 (lanl/friendlyNets), a genome-scale metabolic model of Clostridium sp. CAG:217: 10 reactions and 9 genes.
The model file names no subsystems; reactions are grouped by the subsystem or pathway that their identifiers have in BiGG, VMH, KEGG or MetaCyc, so a group may be only a fragment of its pathway.

1. ATP:D-tagatose-6-phosphate 1-phosphotransferase, EC 2.7.1.11, 2.7.1.144, 2.7.1.56
   D-Tagatose 6-phosphate + ATP => D-Tagatose 1,6-biphosphate + ADP + H+  (cytosol)
   Genes: CDB51032.1

2. UDPglucose 4-epimerase, EC 5.1.3.2
   UDP-glucose <=> UDP-galactose  (cytosol)
   Genes: CDB51902.1

3. UDPglucose:alpha-D-galactose-1-phosphate uridylyltransferase, EC 2.7.7.12
   UDP-glucose + D-Galactose 1-phosphate <=> UDP-galactose + Glucose-1-phosphate  (cytosol)
   Genes: CDB52361.1

4. N-Acetyl-D-galactosamine 6-phosphate amidohydrolase, EC 3.5.1.25
   N-Acetyl-D-galactosamine 6-phosphate + H2O <=> D-Galactosamine 6-phosphate + Acetate  (cytosol)
   Genes: CDB51619.1

5. a-galactosidase (stachyose), EC 3.2.1.22
   Stachyose + H2O => Galactose + Melitose  (cytosol)
   Genes: CDB51935.1 or CDB52459.1 or CDB51768.1 or CDB51691.1

6. melibiose galactohydrolase, EC 3.2.1.22
   H2O + Melibiose <=> D-Glucose + Galactose  (cytosol)
   Genes: CDB51935.1 or CDB52459.1 or CDB51768.1 or CDB51691.1

7. ATP:D-galactose 1-phosphotransferase, EC 2.7.1.6
   ATP + Galactose => ADP + H+ + D-Galactose 1-phosphate  (cytosol)
   Genes: CDB51410.1

8. UTP:alpha-D-galactose-1-phosphate uridylyltransferase, EC 2.7.7.10
   D-Galactose 1-phosphate + UTP => PPi + UDP-galactose  (cytosol)
   Genes: CDB52361.1

9. Raffinose galactohydrolase, EC 3.2.1.22
   Melitose + H2O => Sucrose + Galactose  (cytosol)
   Genes: CDB51935.1 or CDB52459.1 or CDB51768.1 or CDB51691.1

10. rxn03838, EC 3.2.1.22
   Manninotriose + H2O => Galactose + Melibiose  (cytosol)
   Genes: CDB51935.1 or CDB52459.1 or CDB51768.1 or CDB51691.1

Genes: CDB51032.1, CDB51902.1, CDB51935.1, CDB52459.1, CDB51768.1, CDB51691.1, CDB52361.1, CDB51619.1, CDB51410.1

Subsystem: Galactose metabolism